EX_glc__D_e10.0-EX_glu__L_e8.33Context_Model (extrevaro/e-merlin): Alternate Carbon Metabolism
Organism: Escherichia coli str. K-12 substr. MG1655
104 reactions and 100 genes.
The model file names no subsystems; reactions are grouped by the subsystem or pathway that their identifiers have in BiGG, VMH, KEGG or MetaCyc, so a group may be only a fragment of its pathway.

reaction | equation | compartment | EC | gene rule | PMID
Arabinose-5-phosphate isomerase | D-Ribulose 5-phosphate ⇌ D-Arabinose 5-phosphate | cytosol | 5.3.1.13 | gutQ or kdsD | -
Alpha-amylase (periplasm) | 1,4-alpha-D-glucan → Maltohexaose | periplasm | - | malS | -
Arbutin 6-phosphate glucohydrolase | Arbutin 6-phosphate + H2O → D-Glucose 6-phosphate + Hydroquinone | cytosol | 3.2.1.86 | bglA | -
Fructoselysine phosphate deglycase | Fructoselysine Phosphate + H2O ⇌ D-Glucose 6-phosphate + L-Lysine | cytosol | - | frlB | -
Phosphoglucomutase | D-Glucose 1-phosphate ⇌ D-Glucose 6-phosphate | cytosol | 5.4.2.2, 5.4.2.5, 5.4.2.8 | pgm or yqaB | -
Alpha,alpha-trehalose-phosphate synthase (UDP-forming) | D-Glucose 6-phosphate + UDPglucose → H+ + Alpha,alpha'-Trehalose 6-phosphate + UDP C9H11N2O12P2 | cytosol | 2.4.1.15 | otsA | -
Trehalose-6-phosphate hydrolase | H2O + Alpha,alpha'-Trehalose 6-phosphate → D-Glucose 6-phosphate + D-Glucose | cytosol | 3.2.1.122, 3.2.1.93 | treC | -
D-glucose O-acetyltransferase | Acetyl-CoA + D-Glucose ⇌ 6-Acetyl-D-glucose + Coenzyme A | cytosol | 2.3.1.79 | maa | -
Trehalose-phosphatase | H2O + Alpha,alpha'-Trehalose 6-phosphate → Phosphate + Trehalose | cytosol | 3.1.3.12 | otsB | -
Alpha,alpha-trehalase | H2O + Trehalose → 2 D-Glucose | cytosol | 3.2.1.28 | treF | -
Adenosine hydrolase | Adenosine + H2O → Adenine + D-Ribose | cytosol | 3.2.2.1, 3.2.2.7, 3.2.2.8 | rihC | -
Alcohol dehydrogenase (glycerol) | D-Glyceraldehyde + H+ + Nicotinamide adenine dinucleotide - reduced ⇌ Glycerol + Nicotinamide adenine dinucleotide | cytosol | 1.1.1.21, 1.1.1.72 | frmA | -
Glycerol kinase | ATP C10H12N5O13P3 + Glycerol → ADP C10H12N5O10P2 + Glycerol 3-phosphate + H+ | cytosol | 2.7.1.30 | glpK | -
Glycerol-3-phosphate dehydrogenase (NADP) | Glycerol 3-phosphate + Nicotinamide adenine dinucleotide phosphate ⇌ Dihydroxyacetone phosphate + H+ + Nicotinamide adenine dinucleotide phosphate - reduced | cytosol | 1.1.1.94 | gpsA | -
L-fuculose 1-phosphate aldolase | L-Fuculose 1-phosphate ⇌ Dihydroxyacetone phosphate + L-Lactaldehyde | cytosol | 4.1.2.17 | ygbL or fucA | -
Tagatose-bisphosphate aldolase | D-Tagatose 1,6-biphosphate ⇌ Dihydroxyacetone phosphate + Glyceraldehyde 3-phosphate | cytosol | 4.1.2.40 | (gatZ and gatY) or (kbaZ and kbaY) | -
Rhamnulose-1-phosphate aldolase | L-Rhamnulose 1-phosphate ⇌ Dihydroxyacetone phosphate + L-Lactaldehyde | cytosol | 4.1.2.19 | rhaD | -
2-dehydro-3-deoxy-6-phosphogalactonate aldolase | 2-Dehydro-3-deoxy-D-galactonate 6-phosphate ⇌ Glyceraldehyde 3-phosphate + Pyruvate | cytosol | 4.1.2.21, 4.1.2.55 | dgoA | -
Methylisocitrate lyase | Methylisocitrate ⇌ Pyruvate + Succinate | cytosol | 4.1.3.30 | prpB | -
Glycerol-3-phosphatase | Glycerol 3-phosphate + H2O → Glycerol + Phosphate | cytosol | 3.1.3.2, 3.1.3.21 | ybiV | -
Aldehyde dehydrogenase (propanal, NADP) | H2O + Nicotinamide adenine dinucleotide phosphate + Propanal → 2 H+ + Nicotinamide adenine dinucleotide phosphate - reduced + Propionate (n-C3:0) | cytosol | - | aldB | -
Propionate kinase | ADP C10H12N5O10P2 + Propanoyl phosphate ⇌ ATP C10H12N5O13P3 + Propionate (n-C3:0) | cytosol | 2.7.2.15 | tdcD | -
Allose kinase | D-Allose + ATP C10H12N5O13P3 → ADP C10H12N5O10P2 + D-Allose 6-phosphate + H+ | cytosol | 2.7.1.55 | alsK | -
Allantoate amidohydrolase | Allantoate + 2 H2O + 2 H+ → CO2 + 2 Ammonium + (-)-Ureidoglycolate | cytosol | 3.5.3.9 | allC | -
Ureidoglycolate dehydrogenase | Nicotinamide adenine dinucleotide + (-)-Ureidoglycolate → H+ + Nicotinamide adenine dinucleotide - reduced + Oxalureate | cytosol | 1.1.1.154, 1.1.1.350 | allD | -
N-acetyl-D-mannosamine kinase | N-Acetyl-D-mannosamine + ATP C10H12N5O13P3 → N-Acetyl-D-mannosamine 6-phosphate + ADP C10H12N5O10P2 + H+ | cytosol | 2.7.1.60 | nanK | -
N-acetylmannosamine 6-phosphate epimerase | N-Acetyl-D-mannosamine 6-phosphate ⇌ N-Acetyl-D-glucosamine 6-phosphate | cytosol | 5.1.3.9 | nanE | -
L-arabinose isomerase | L-Arabinose ⇌ L-Ribulose | cytosol | 5.3.1.4, 5.3.1.5 | araA | -
L-ribulokinase (L-ribulose) | ATP C10H12N5O13P3 + L-Ribulose → ADP C10H12N5O10P2 + H+ + L-Ribulose 5-phosphate | cytosol | 2.7.1.16 | araB | -
L-ribulose-phosphate 4-epimerase | L-Ribulose 5-phosphate ⇌ D-Xylulose 5-phosphate | cytosol | 5.1.3.4 | araD or sgbE or ulaF | -
Cytidine hydrolase | Cytidine + H2O → Cytosine + D-Ribose | cytosol | 3.2.2.3, 3.2.2.8 | rihC or rihA or rihB | -
2,3-diaminopropionate amonnia lyase | 2,3-diaminopropionate + H2O → 2 Ammonium + Pyruvate | cytosol | 4.3.1.15 | ygeX | -
2,3-dehydroadipyl-CoA hydratase | 2,3-dehydroadipyl-CoA + H2O ⇌ (3S)-3-Hydroxyadipyl-CoA | cytosol | 4.2.1.17 | paaF | -
Diacetylchitobiose-6-phosphate hydrolase | Diacetylchitobiose-6-phosphate + H2O → N-Acetyl-D-glucosamine 6-phosphate + N-Acetyl-D-glucosamine | cytosol | - | chbF | -
2,3-dihydroxycinnamate dehydrogenase | Cis-3-(3-carboxyethenyl)-3,5-cyclohexadiene-1,2-diol + Nicotinamide adenine dinucleotide → 2,3-dihydroxicinnamic acid + H+ + Nicotinamide adenine dinucleotide - reduced | cytosol | 1.3.1.87 | hcaB | -
2,3 dioxo-L-gulonate reductase | 2,3-Dioxo-L-gulonate + H+ + Nicotinamide adenine dinucleotide - reduced → 3-Dehydro-L-gulonate + Nicotinamide adenine dinucleotide | cytosol | 1.1.1.130 | yiaK | -
3-keto-L-gulonate kinase | 3-Dehydro-L-gulonate + ATP C10H12N5O13P3 → 3-keto-L-gulonate-6-phosphate + ADP C10H12N5O10P2 + H+ | cytosol | 2.7.1.53 | lyxK | -
2,3-dihydroxyphenylpropionate dehydrogenase | Cis-3-(3-carboxyethyl)-3,5-cyclohexadiene-1,2-diol + Nicotinamide adenine dinucleotide → 3-(2,3-Dihydroxyphenyl)propanoate + H+ + Nicotinamide adenine dinucleotide - reduced | cytosol | 1.3.1.87 | hcaB | -
Deoxyribose-phosphate aldolase | 2-Deoxy-D-ribose 5-phosphate → Acetaldehyde + Glyceraldehyde 3-phosphate | cytosol | 4.1.2.4 | deoC | -
Aldehyde dehydrogenase (acetaldehyde, NADP) | Acetaldehyde + H2O + Nicotinamide adenine dinucleotide phosphate → Acetate + 2 H+ + Nicotinamide adenine dinucleotide phosphate - reduced | cytosol | 1.2.1.-, 1.2.1.4, 1.2.1.5 | aldB | -
2,5-diketo-D-gluconate reductase | 2,5-diketo-D-gluconate + H+ + Nicotinamide adenine dinucleotide phosphate - reduced → 2-Dehydro-L-gulonate + Nicotinamide adenine dinucleotide phosphate | cytosol | - | dkgB or dkgA | -
2-Dehydro-L-gulonate reductase to gluconate (NADH) | 2-Dehydro-L-gulonate + H+ + Nicotinamide adenine dinucleotide - reduced → D-Gluconate + Nicotinamide adenine dinucleotide | cytosol | - | ghrB | -
Gluconokinase | ATP C10H12N5O13P3 + D-Gluconate → 6-Phospho-D-gluconate + ADP C10H12N5O10P2 + H+ | cytosol | 2.7.1.12 | gntK or idnK | -
2-Dehydro-L-gulonate reductase to gluconate (NADPH) | 2-Dehydro-L-gulonate + H+ + Nicotinamide adenine dinucleotide phosphate - reduced → D-Gluconate + Nicotinamide adenine dinucleotide phosphate | cytosol | - | ghrB | -
2-dehydro-L-gulonate reductase (NADH) | 2-Dehydro-L-gulonate + H+ + Nicotinamide adenine dinucleotide - reduced → L-Idonate + Nicotinamide adenine dinucleotide | cytosol | - | ghrB | -
2-dehydro-L-gulonate reductase (NADPH) | 2-Dehydro-L-gulonate + H+ + Nicotinamide adenine dinucleotide phosphate - reduced → L-Idonate + Nicotinamide adenine dinucleotide phosphate | cytosol | - | ghrB | -
2,5-diketo-D-gluconate reductase (NADH) | 2,5-diketo-D-gluconate + H+ + Nicotinamide adenine dinucleotide - reduced → 5-Dehydro-D-gluconate + Nicotinamide adenine dinucleotide | cytosol | - | ghrB | -
2,5-diketo-D-gluconate reductase (NADPH) | 2,5-diketo-D-gluconate + H+ + Nicotinamide adenine dinucleotide phosphate - reduced → 5-Dehydro-D-gluconate + Nicotinamide adenine dinucleotide phosphate | cytosol | 1.1.1, 1.1.1.215 | ghrB | -
L-ascorbate 6-phosphate lactonase | L-ascorbate-6-phosphate + H2O → 3-keto-L-gulonate-6-phosphate + H+ | cytosol | 3.1.1, 3.1.1.- | ulaG | -
Formyl-CoA Transferase | Formyl-CoA(4-) + Oxalate ⇌ Formate + Oxalyl-CoA | cytosol | 2.8.3.16 | frc | -
Fructoselysine Kinase | ATP C10H12N5O13P3 + Fructoselysine → ADP C10H12N5O10P2 + Fructoselysine Phosphate + H+ | cytosol | - | frlD | -
L-fucose isomerase | L-Fucose ⇌ L-fuculose | cytosol | 5.3.1.3 | fucI | -
L-fuculokinase | ATP C10H12N5O13P3 + L-fuculose → ADP C10H12N5O10P2 + L-Fuculose 1-phosphate + H+ | cytosol | 2.7.1.51 | fucK | -
Glucosamine-6-phosphate deaminase | D-Glucosamine 6-phosphate + H2O → D-Fructose 6-phosphate + Ammonium | cytosol | 3.5.99.6 | nagB | -
D-fructose 6-phosphate phosphatase | D-Fructose 6-phosphate + H2O → D-Fructose + Phosphate | cytosol | - | ybiV | -
Mannitol-1-phosphate 5-dehydrogenase | D-Mannitol 1-phosphate + Nicotinamide adenine dinucleotide ⇌ D-Fructose 6-phosphate + H+ + Nicotinamide adenine dinucleotide - reduced | cytosol | 1.1.1.17 | mtlD | -
Mannose-6-phosphate isomerase | D-Mannose 6-phosphate ⇌ D-Fructose 6-phosphate | cytosol | 5.3.1.8 | manA | -
Galactonate dehydratase | D-Galactonate → 2-Dehydro-3-deoxy-D-galactonate + H2O | cytosol | 4.2.1.140, 4.2.1.6 | dgoD | -
2-dehydro-3-deoxygalactonokinase | 2-Dehydro-3-deoxy-D-galactonate + ATP C10H12N5O13P3 → 2-Dehydro-3-deoxy-D-galactonate 6-phosphate + ADP C10H12N5O10P2 + H+ | cytosol | 2.7.1.178, 2.7.1.58 | dgoK | -
Glucarate dehydratase | D-Glucarate → 5-Dehydro-4-deoxy-D-glucarate + H2O | cytosol | 4.2.1.40 | gudD or gudX | -
5-dehydro-4-deoxyglucarate aldolase | 5-Dehydro-4-deoxy-D-glucarate → 2-Hydroxy-3-oxopropanoate + Pyruvate | cytosol | 4.1.2.20 | garL | -
Hydroxypyruvate isomerase | Hydroxypyruvate ⇌ 2-Hydroxy-3-oxopropanoate | cytosol | 5.3.1.22 | hyi | -
Tartronate semialdehyde reductase | 2-Hydroxy-3-oxopropanoate + H+ + Nicotinamide adenine dinucleotide - reduced ⇌ (R)-Glycerate + Nicotinamide adenine dinucleotide | cytosol | 1.1.1, 1.1.1.60 | glxR or garR | -
Aldose-1-epimerase | Beta D-Galactose → D-Galactose | periplasm | 5.1.3.3 | galM | -
A-galactosidase (melibiose) | H2O + Melibiose C12H22O11 → D-Galactose + D-Glucose | cytosol | 3.2.1.22 | melA | -
Galactokinase | ATP C10H12N5O13P3 + D-Galactose ⇌ ADP C10H12N5O10P2 + Alpha-D-Galactose 1-phosphate + H+ | cytosol | 2.7.1.6 | galK or wcaK | -
UDPglucose--hexose-1-phosphate uridylyltransferase | Alpha-D-Galactose 1-phosphate + UDPglucose ⇌ D-Glucose 1-phosphate + UDPgalactose | cytosol | 2.7.7.12 | galT | -
UDPglucose 4-epimerase | UDPglucose ⇌ UDPgalactose | cytosol | 5.1.3.2 | galE | -
Glucuronate isomerase (D-glucuronate) | D-Glucuronate ⇌ D-Fructuronate | cytosol | 5.3.1.12 | uxaC | -
Mannonate oxidoreductase | D-Mannonate + Nicotinamide adenine dinucleotide ⇌ D-Fructuronate + H+ + Nicotinamide adenine dinucleotide - reduced | cytosol | 1.1.1.57 | uxuB | -
Glucuronate isomerase (D-galacturonate) | D-Galacturonate ⇌ D-Tagaturonate | cytosol | 5.3.1.12 | uxaC | -
Hydroxypyruvate reductase (NADH) | H+ + Hydroxypyruvate + Nicotinamide adenine dinucleotide - reduced → (R)-Glycerate + Nicotinamide adenine dinucleotide | cytosol | 1.1.1.26, 1.1.1.29, 1.1.1.81 | ghrA or ghrB | -
Hydroxypyruvate reductase (NADPH) | H+ + Hydroxypyruvate + Nicotinamide adenine dinucleotide phosphate - reduced → (R)-Glycerate + Nicotinamide adenine dinucleotide phosphate | cytosol | 1.1.1, 1.1.1.79, 1.1.1.81 | ghrA or ghrB | -
B-galactosidase | H2O + Lactose C12H22O11 → D-Galactose + D-Glucose | cytosol | 3.2.1.108, 3.2.1.23 | lacZ | -
Lyxose isomerase | L-Lyxose → L-Xylulose | cytosol | 5.3.1.- | rhaA | -
L-xylulokinase | ATP C10H12N5O13P3 + L-Xylulose → ADP C10H12N5O10P2 + H+ + L-Xylulose 5-phosphate | cytosol | 2.7.1.53 | araB or lyxK | -
Malate decarboxylating oxidoreductase (decarboxylating) | D-Malate + Nicotinamide adenine dinucleotide → CO2 + Nicotinamide adenine dinucleotide - reduced + Pyruvate | cytosol | 1.1.1.83 | dmlA | -
2-O-alpha-mannosyl-6-phosphate-D-glycerate hydrolase | H2O + 2(alpha-D-Mannosyl-6-phosphate)-D-glycerate → (R)-Glycerate + D-Mannose 6-phosphate | cytosol | 3.2.1.170 | mngB | -
Mannose 6-phosphate phosphatase | H2O + D-Mannose 6-phosphate → D-Mannose + Phosphate | cytosol | - | ybiV | -
Phosphomannomutase | D-Mannose 1-phosphate ⇌ D-Mannose 6-phosphate | cytosol | 5.4.2.8 | cpsG | -
Maltodextrin glucosidase (maltoheptaose) | H2O + Maltoheptaose → D-Glucose + Maltohexaose | cytosol | 3.2.1.20 | malZ | -
Maltodextrin glucosidase (maltohexaose) | H2O + Maltohexaose → D-Glucose + Maltopentaose | cytosol | 3.2.1.20 | malZ | -
Maltodextrin glucosidase (maltopentaose) | H2O + Maltopentaose → D-Glucose + Maltotetraose | cytosol | 3.2.1.20, 3.2.1.74 | malZ | -
Maltodextrin glucosidase (maltotetraose) | H2O + Maltotetraose → D-Glucose + Maltotriose C18H32O16 | cytosol | - | malZ | -
Maltodextrin glucosidase (maltotriose) | H2O + Maltotriose C18H32O16 → D-Glucose + Maltose C12H22O11 | cytosol | 3.2.1.20 | malZ | -
Maltose O-acetyltransferase | Acetyl-CoA + Maltose C12H22O11 ⇌ Acetyl-maltose + Coenzyme A | cytosol | 2.3.1.79 | maa | -
Methylmalonyl-CoA mutase | Succinyl-CoA → (S)-Methylmalonyl-CoA | cytosol | - | scpA | -
Methylmalonyl-CoA decarboxylase | H+ + (S)-Methylmalonyl-CoA → CO2 + Propanoyl-CoA | cytosol | 4.1.1.41, 4.1.1.9 | scpB | -
2-methylcitrate synthase | H2O + Oxaloacetate + Propanoyl-CoA → 2-Methylcitrate + Coenzyme A + H+ | cytosol | 2.3.3.5 | prpC | -
2-methylcitrate dehydratase | 2-Methylcitrate → Cis-2-Methylaconitate + H2O | cytosol | 4.2.1.79 | prpD | -
2-methylisocitrate dehydratase | Cis-2-Methylaconitate + H2O ⇌ Methylisocitrate | cytosol | 4.2.1.99 | acnB | -
Phosphate acetyltransferase | Phosphate + Propanoyl-CoA → Coenzyme A + Propanoyl phosphate | cytosol | 2.3.1.222, 2.3.1.8 | pta | -
Oxepin-CoA hydrolase/ 3-oxo-5,6-dehydrosuberyl-CoA semialdehyde dehydrogenase (NADP+) | 2-oxepin-2(3H)-ylideneacetyl-CoA + 2 H2O + Nicotinamide adenine dinucleotide phosphate → 3-oxo-5,6-dehydrosuberyl-CoA + 2 H+ + Nicotinamide adenine dinucleotide phosphate - reduced | cytosol | - | paaZ | -
Phosphoglycolate phosphatase | 2-Phosphoglycolate + H2O → Glycolate C2H3O3 + Phosphate | cytosol | 3.1.3.18 | gph | -
Phytase (periplasm) | 6 H2O + Myo-Inositol hexakisphosphate → Myo-Inositol + 6 Phosphate | periplasm | - | appA | -
Phosphopentomutase | Alpha-D-Ribose 1-phosphate ⇌ Alpha-D-Ribose 5-phosphate | cytosol | 5.4.2, 5.4.2.2, 5.4.2.7 | yhfW or deoB | -
Ribose 5-phosphate phosphatase | H2O + Alpha-D-Ribose 5-phosphate → Phosphate + D-Ribose | cytosol | - | ybiV | -
Ribose-1,5-bisphosphokinase | ATP C10H12N5O13P3 + D-Ribose 1,5-bisphosphate → ADP C10H12N5O10P2 + 5-Phospho-alpha-D-ribose 1-diphosphate | cytosol | 2.7.4.23 | phnN | -
L(+)-tartrate dehydratase | L-tartrate → H2O + Oxaloacetate | cytosol | 4.2.1.32 | ttdA and ttdB | -
Taurine dioxygenase | 2-Oxoglutarate + O2 + Taurine C2H7NO3S → Aminoacetaldehyde + CO2 + H+ + Sulfite + Succinate | cytosol | 1.14.11.17 | tauD | -
Alpha,alpha-trehalase (periplasm) | H2O + Trehalose → 2 D-Glucose | periplasm | 3.2.1.28 | treA | -
Uridine hydrolase | H2O + Uridine → D-Ribose + Uracil | cytosol | 3.2.2.3 | rihC or rihA or rihB | -
Xylulokinase | ATP C10H12N5O13P3 + D-Xylulose → ADP C10H12N5O10P2 + H+ + D-Xylulose 5-phosphate | cytosol | 2.7.1.17 | araB or xylB | -
L-rhamnose isomerase | L-Rhamnose ⇌ L-Rhamnulose | cytosol | 5.3.1.14 | rhaA | -

Genes: ghrB, gutQ, kdsD, malS, bglA, lyxK, rihC, frmA, nanE, aldB, alsK, allC, nanK, araA, rihA, rihB, ygeX, dgoK, dgoA, paaF, chbF, hcaB, yiaK, deoC, dkgB, dkgA, ulaG, fucK, ygbL, fucA, ybiV, frc, frlB, frlD, gpsA, fucI, nagB, maa, dgoD, garL, gudD, gudX, galK, wcaK, galM, melA, uxaC, glpK, gntK, idnK, hyi, ghrA, lacZ, rhaA, mtlD, dmlA, manA, uxuB, mngB, prpD, prpB, prpC, acnB, malZ, scpB, scpA, paaZ, gph, pgm, yqaB, cpsG, appA, tdcD, yhfW, deoB, pta, phnN, ttdA, ttdB, tauD, araB, treC, otsB, otsA, araD, sgbE, ulaF, treF, treA, gatZ, gatY, kbaZ, kbaY, glxR, garR, galE, xylB, galT, rhaD, allD